One subsystem of ecModel_batch (SysBioChalmers/EnzymeConstrained_humanModels), a genome-scale metabolic model of Homo sapiens: 38 reactions and 5 genes.

1. (arm)
   H+ + myristoyl-CoA + NADPH + O2 -> pmet_HMR_2281  (cytosol)
   Genes: SCD or SCD5

2. (No1)
   pmet_HMR_2281 [cytosol] + 0.00079365 prot_O00767 [extracellular] -> (9E)-tetradecenoyl-CoA [cytosol] + 2 H2O [cytosol] + NADP+ [cytosol]
   Genes: SCD

3. (No2)
   pmet_HMR_2281 [cytosol] + 0.00079365 prot_Q86SK9 [extracellular] -> (9E)-tetradecenoyl-CoA [cytosol] + 2 H2O [cytosol] + NADP+ [cytosol]
   Genes: SCD5

4. (arm)
   H+ + myristoyl-CoA + NADPH + O2 -> pmet_HMR_2282  (cytosol)
   Genes: SCD or SCD5

5. (No1)
   0.00079365 prot_O00767 [extracellular] + pmet_HMR_2282 [cytosol] -> (7Z)-tetradecenoyl-CoA [cytosol] + 2 H2O [cytosol] + NADP+ [cytosol]
   Genes: SCD

6. (No2)
   0.00079365 prot_Q86SK9 [extracellular] + pmet_HMR_2282 [cytosol] -> (7Z)-tetradecenoyl-CoA [cytosol] + 2 H2O [cytosol] + NADP+ [cytosol]
   Genes: SCD5

7. (arm)
   H+ + myristoyl-CoA + NADPH + O2 -> pmet_HMR_2284  (cytosol)
   Genes: SCD or SCD5

8. (No1)
   0.00079365 prot_O00767 [extracellular] + pmet_HMR_2284 [cytosol] -> 5-tetradecenoyl-CoA [cytosol] + 2 H2O [cytosol] + NADP+ [cytosol]
   Genes: SCD

9. (No2)
   0.00079365 prot_Q86SK9 [extracellular] + pmet_HMR_2284 [cytosol] -> 5-tetradecenoyl-CoA [cytosol] + 2 H2O [cytosol] + NADP+ [cytosol]
   Genes: SCD5

10. (arm)
   H+ + NADPH + O2 + palmitoyl-CoA -> pmet_HMR_2286  (cytosol)
   Genes: SCD or SCD5

11. (No1)
   0.00079365 prot_O00767 [extracellular] + pmet_HMR_2286 [cytosol] -> 2 H2O [cytosol] + NADP+ [cytosol] + palmitoleoyl-CoA [cytosol]
   Genes: SCD

12. (No2)
   0.00079365 prot_Q86SK9 [extracellular] + pmet_HMR_2286 [cytosol] -> 2 H2O [cytosol] + NADP+ [cytosol] + palmitoleoyl-CoA [cytosol]
   Genes: SCD5

13. (arm)
   H+ + NADPH + O2 + palmitoyl-CoA -> pmet_HMR_2287  (cytosol)
   Genes: SCD or SCD5

14. (No1)
   0.00079365 prot_O00767 [extracellular] + pmet_HMR_2287 [cytosol] -> 7-hexadecenoyl-CoA [cytosol] + 2 H2O [cytosol] + NADP+ [cytosol]
   Genes: SCD

15. (No2)
   0.00079365 prot_Q86SK9 [extracellular] + pmet_HMR_2287 [cytosol] -> 7-hexadecenoyl-CoA [cytosol] + 2 H2O [cytosol] + NADP+ [cytosol]
   Genes: SCD5

16. (arm)
   H+ + NADPH + O2 + stearoyl-CoA -> pmet_HMR_2292  (cytosol)
   Genes: SCD or SCD5

17. (No1)
   0.00079365 prot_O00767 [extracellular] + pmet_HMR_2292 [cytosol] -> (13Z)-octadecenoyl-CoA [cytosol] + 2 H2O [cytosol] + NADP+ [cytosol]
   Genes: SCD

18. (No2)
   0.00079365 prot_Q86SK9 [extracellular] + pmet_HMR_2292 [cytosol] -> (13Z)-octadecenoyl-CoA [cytosol] + 2 H2O [cytosol] + NADP+ [cytosol]
   Genes: SCD5

19. (arm)
   H+ + NADPH + O2 + stearoyl-CoA -> pmet_HMR_2293  (cytosol)
   Genes: SCD or SCD5

20. (No1)
   0.00079365 prot_O00767 [extracellular] + pmet_HMR_2293 [cytosol] -> cis-vaccenoyl-CoA [cytosol] + 2 H2O [cytosol] + NADP+ [cytosol]
   Genes: SCD

21. (No2)
   0.00079365 prot_Q86SK9 [extracellular] + pmet_HMR_2293 [cytosol] -> cis-vaccenoyl-CoA [cytosol] + 2 H2O [cytosol] + NADP+ [cytosol]
   Genes: SCD5

22. (arm)
   H+ + NADPH + O2 + stearoyl-CoA -> pmet_HMR_2294  (cytosol)
   Genes: SCD or SCD5

23. (No1)
   0.00079365 prot_O00767 [extracellular] + pmet_HMR_2294 [cytosol] -> 2 H2O [cytosol] + NADP+ [cytosol] + oleoyl-CoA [cytosol]
   Genes: SCD

24. (arm)
   H+ + NADPH + O2 + oleoyl-CoA -> pmet_HMR_2359  (cytosol)
   Genes: FADS2 or FADS1 or FADS3

25. (No1)
   pmet_HMR_2359 [cytosol] + 0.0073409 prot_O95864 [extracellular] -> (6Z,9Z)-octadecadienoyl-CoA [cytosol] + 2 H2O [cytosol] + NADP+ [cytosol]
   Genes: FADS2

26. (No2)
   pmet_HMR_2359 [cytosol] + 0.00079365 prot_O60427 [extracellular] -> (6Z,9Z)-octadecadienoyl-CoA [cytosol] + 2 H2O [cytosol] + NADP+ [cytosol]
   Genes: FADS1

27. (No3)
   pmet_HMR_2359 [cytosol] + 0.00079365 prot_Q9Y5Q0 [extracellular] -> (6Z,9Z)-octadecadienoyl-CoA [cytosol] + 2 H2O [cytosol] + NADP+ [cytosol]
   Genes: FADS3

28. (No2)
   0.00079365 prot_Q86SK9 [extracellular] + pmet_HMR_2294 [cytosol] -> 2 H2O [cytosol] + NADP+ [cytosol] + oleoyl-CoA [cytosol]
   Genes: SCD5

29. (arm)
   H+ + NADPH + O2 + stearoyl-CoA -> pmet_HMR_2295  (cytosol)
   Genes: SCD or SCD5

30. (No1)
   0.00079365 prot_O00767 [extracellular] + pmet_HMR_2295 [cytosol] -> (9E)-octadecenoyl-CoA [cytosol] + 2 H2O [cytosol] + NADP+ [cytosol]
   Genes: SCD

31. (No2)
   0.00079365 prot_Q86SK9 [extracellular] + pmet_HMR_2295 [cytosol] -> (9E)-octadecenoyl-CoA [cytosol] + 2 H2O [cytosol] + NADP+ [cytosol]
   Genes: SCD5

32. (arm)
   H+ + NADPH + O2 + stearoyl-CoA -> pmet_HMR_2296  (cytosol)
   Genes: SCD or SCD5

33. (No1)
   0.00079365 prot_O00767 [extracellular] + pmet_HMR_2296 [cytosol] -> (7Z)-octadecenoyl-CoA [cytosol] + 2 H2O [cytosol] + NADP+ [cytosol]
   Genes: SCD

34. (No2)
   0.00079365 prot_Q86SK9 [extracellular] + pmet_HMR_2296 [cytosol] -> (7Z)-octadecenoyl-CoA [cytosol] + 2 H2O [cytosol] + NADP+ [cytosol]
   Genes: SCD5

35. (arm)
   (8Z,11Z)-eicosadienoyl-CoA + H+ + NADPH + O2 -> pmet_HMR_2365  (cytosol)
   Genes: FADS2 or FADS1 or FADS3

36. (No1)
   0.0073409 prot_O95864 [extracellular] + pmet_HMR_2365 [cytosol] -> (5Z,8Z,11Z)-eicosatrienoyl-CoA [cytosol] + 2 H2O [cytosol] + NADP+ [cytosol]
   Genes: FADS2

37. (No2)
   0.00079365 prot_O60427 [extracellular] + pmet_HMR_2365 [cytosol] -> (5Z,8Z,11Z)-eicosatrienoyl-CoA [cytosol] + 2 H2O [cytosol] + NADP+ [cytosol]
   Genes: FADS1

38. (No3)
   0.00079365 prot_Q9Y5Q0 [extracellular] + pmet_HMR_2365 [cytosol] -> (5Z,8Z,11Z)-eicosatrienoyl-CoA [cytosol] + 2 H2O [cytosol] + NADP+ [cytosol]
   Genes: FADS3

Genes: SCD, SCD5, FADS2, FADS1, FADS3

Subsystem: Fatty acid desaturation (even-chain)